Pathway: O-Antigen nucleotide sugar biosynthesis - Shewanella putrefaciens 200
KEGG pathway shp00541
Organism: Shewanella putrefaciens 200 (Prokaryotes > Bacteria > other Gammaproteobacteria > Shewanella)
The steps and any description are KEGG's general ones. This genome's genes are matched to them by orthology.
Class: Metabolism > Glycan biosynthesis and metabolism

## dTDP-L-Rha biosynthesis, Glc-1P => dTDP-L-Rha (module M00793, complete in this genome)
(1) D-Glucose 1-phosphate => dTDP-glucose. dTTP + D-Glucose 1-phosphate <=> Diphosphate + dTDP-glucose (R02328, EC 2.7.7.24). Catalysed by glucose-1-phosphate thymidylyltransferase: Sput200_2704, Sput200_0058.
(2) dTDP-glucose => dTDP-4-oxo-6-deoxy-D-glucose. dTDP-glucose <=> dTDP-4-oxo-6-deoxy-D-glucose + H2O (R06513, EC 4.2.1.46). Catalysed by dTDP-glucose 4,6-dehydratase: Sput200_2705, Sput200_0057, Sput200_2575, Sput200_2647.
(3) dTDP-4-oxo-6-deoxy-D-glucose <=> dTDP-4-dehydro-beta-L-rhamnose (R06514, EC 5.1.3.13). Catalysed by dTDP-4-dehydrorhamnose 3,5-epimerase: Sput200_2702, Sput200_0065, Sput200_2556.
(4) dTDP-4-dehydro-beta-L-rhamnose => dTDP-L-rhamnose. dTDP-L-rhamnose + NADP+ <=> dTDP-4-dehydro-beta-L-rhamnose + NADPH + H+ (R02777, EC 1.1.1.133). Catalysed by dTDP-4-dehydrorhamnose reductase: Sput200_2703, Sput200_0064.

## Further reactions
UDP-glucose => UDP-glucuronate. UDP-glucose + H2O + 2 NAD+ <=> UDP-glucuronate + 2 NADH + 2 H+ (R00286, EC 1.1.1.22). Catalysed by UDPglucose 6-dehydrogenase: Sput200_2687.
UDP-2-acetamido-3-amino-2,3-dideoxy-alpha-D-glucuronate => UDP-2,3-diacetamido-2,3-dideoxy-alpha-D-glucuronate. Acetyl-CoA + UDP-2-acetamido-3-amino-2,3-dideoxy-alpha-D-glucuronate <=> CoA + UDP-2,3-diacetamido-2,3-dideoxy-alpha-D-glucuronate (R10100, EC 2.3.1.201). Catalysed by UDP-2-acetamido-3-amino-2,3-dideoxy-glucuronate N-acetyltransferase: Sput200_0060.
D-Glucose 1-phosphate <=> UDP-glucose. UTP + D-Glucose 1-phosphate <=> Diphosphate + UDP-glucose (R00289, EC 2.7.7.9). Catalysed by UTP--glucose-1-phosphate uridylyltransferase: Sput200_1400.
N-Acetyl-alpha-D-glucosamine 1-phosphate => UDP-N-acetyl-alpha-D-glucosamine. UTP + N-Acetyl-alpha-D-glucosamine 1-phosphate <=> Diphosphate + UDP-N-acetyl-alpha-D-glucosamine (R00416, EC 2.7.7.23). Catalysed by bifunctional UDP-N-acetylglucosamine pyrophosphorylase / glucosamine-1-phosphate N-acetyltransferase: Sput200_4283.

## Other genes on the map
Sput200_1399: UDP-glucose 4-epimerase [K01784; EC 5.1.3.2]
Sput200_2689: NAD-dependent epimerase/dehydratase [K08679; EC 5.1.3.6]
Sput200_1466: phosphoglucomutase/phosphomannomutase alpha/beta/alpha domain I [K01840; EC 5.4.2.8]

## Modules complete in this genome
CMP-KDO biosynthesis, ribulose-5P => CMP-KDO (M00063)
dTDP-L-Rha biosynthesis, Glc-1P => dTDP-L-Rha (M00793)
